AGORA2 Escherichia coli KTE97: Tryptophan metabolism
Organism: Escherichia coli KTE97
18 reactions and 28 genes.

- 5-hydroxy-L-tryptophan + H+ -> CO2 + Serotonin in the cytosol. 5-Hydroxy-L-Tryptophan Decarboxy-Lyase (EC 4.1.1.28), encoded by WI1_RS03065 or WP_001005579.1.
- 5-hydroxykynurenine + H+ -> 5-Hydroxykynurenamine + CO2 in the cytosol. 5-Hydroxykynurenamine Decarboxy-Lyase (EC 4.1.1.28), encoded by WP_001005579.1 or WI1_RS03065.
- 2 Acetyl-CoA <-> Acetoacetyl-CoA + CoA in the cytosol. Acetyl Coenzyme A C-Acetyltransferase (EC 2.3.1.9), encoded by (WI1_RS11330 or WP_001533759.1 or WI1_RS03820 or WP_000531944.1) or (WI1_RS09110 or WI1_RS03820 or WI1_RS11330 or WP_000786563.1 or WP_000656017.1 or WI1_RS11880).
- chorismate + L-glutamine -> anthranilate + L-glutamate + H+ + Pyruvate in the cytosol. anthranilate synthase (EC 4.1.3.27), encoded by 1169370.3.1191_2_5.peg or 1169370.3.1192_1.peg.
- anthranilate + 5-Phospho-alpha-D-ribose 1-diphosphate -> Diphosphate + N-(5-Phospho-D-ribosyl)anthranilate in the cytosol. anthranilate phosphoribosyltransferase (EC 2.4.2.18), encoded by 1169370.3.1191_2_5.peg.
- N-(5-Phospho-D-ribosyl)anthranilate <-> 1-(2-Carboxyphenylamino)-1-deoxy-D-ribulose 5-phosphate in the cytosol. phosphoribosylanthranilate isomerase (EC 5.3.1.24), encoded by 1169370.3.1190_9_6.peg.
- 1-(2-Carboxyphenylamino)-1-deoxy-D-ribulose 5-phosphate + H+ -> C-(3-Indolyl)-glycerol 3-phosphate + CO2 + H2O in the cytosol. indole-3-glycerol-phosphate synthase (EC 4.1.1.48), encoded by 1169370.3.1190_9_6.peg.
- C-(3-Indolyl)-glycerol 3-phosphate + L-serine -> Glyceraldehyde 3-phosphate + H2O + L-tryptophan in the cytosol. tryptophan synthase (indoleglycerol phosphate) (EC 4.2.1.20), encoded by 1169370.3.1188_10.peg or 1169370.3.1189_11.peg.
- C-(3-Indolyl)-glycerol 3-phosphate <-> Glyceraldehyde 3-phosphate + Indole in the cytosol. (1S,2R)-1-C-(indol-3-yl)glycerol 3-phosphate (EC 4.2.1.20), encoded by (WI1_RS16720 and WI1_RS16725) or WI1_RS20970.
- Indole + L-serine -> H2O + L-tryptophan in the cytosol. tryptophan synthase (indole) (EC 4.2.1.122, 4.2.1.20), encoded by (WI1_RS16720 and WI1_RS16725) or WI1_RS20970.
- H+ + L-tryptophan -> CO2 + Tryptamine in the cytosol. L-Tryptophan Decarboxy-Lyase (EC 4.1.1.28), encoded by WI1_RS03065 or WP_001005579.1.
- O2 + L-tryptophan -> CO2 + H2O + Indole-3-acetamide in the cytosol. Tryptophan 2-monooxygenase (EC 1.13.12.3), no gene assigned.
- H2O + L-tryptophan -> Indole + Ammonium + Pyruvate in the cytosol. Tryptophanase (L-tryptophan) irreversible, no gene assigned.
- chorismate + Ammonium -> anthranilate + H2O + H+ + Pyruvate in the cytosol. anthranilate synthase 2 (EC 4.1.3.27), encoded by (WI1_RS16705 and WI1_RS16710) or (WP_001532997.1 or WI1_RS21145).
- 5-(beta-Formylethyl)-4,6-dihydroxypicolinate + H2O + NADP+ <-> 5-(beta-Carboxyethyl)-4,6-dihydroxypicolinate + 2 H+ + NADPH in the cytosol. 5-(2-Formylethyl)-4,6-dihydroxypicolinate: NADP+ Oxidoreductase, encoded by WP_000799949.1 or WP_001289179.1 or WI1_RS06055.
- 5-(beta-Formylethyl)-4,6-dihydroxypicolinate + H2O + NAD+ <-> 5-(beta-Carboxyethyl)-4,6-dihydroxypicolinate + 2 H+ + NADH in the cytosol. 5-(2-Formylethyl)-4,6-dihydroxypicolinate: NAD+ Oxidoreductase, encoded by WP_000799949.1 or WP_001289179.1 or WI1_RS06055.
- 2 3-hydroxyanthranilate + 4 O2 -> Cinnavalininate + 2 Hydrogen peroxide + 4 H+ + 2 superoxide in the cytosol. Catalase (EC 1.11.1.6), encoded by WI1_RS03130 or WI1_RS14635.
- cis,cis-2-amino-3-(3-oxoprop-1-enyl)but-2-enedioate + H+ -> 2-aminomuconate 6-semialdehyde(1-) + CO2 in the cytosol. Picolinic Acid Decarboxylase (EC 4.1.1.45), encoded by WP_001265681.1.

Genes: WI1_RS03065, WP_001005579.1, WI1_RS11330, WP_001533759.1, WI1_RS03820, WP_000531944.1, WI1_RS09110, WP_000786563.1, WP_000656017.1, WI1_RS11880, 1169370.3.1191_2_5.peg, 1169370.3.1192_1.peg, WI1_RS16705, WI1_RS16710, WP_001532997.1, WI1_RS21145, WP_000799949.1, WP_001289179.1, WI1_RS06055, WI1_RS03130, WI1_RS14635, 1169370.3.1190_9_6.peg, WP_001265681.1, 1169370.3.1188_10.peg, 1169370.3.1189_11.peg, WI1_RS16720, WI1_RS16725, WI1_RS20970